Pathway: Benzoate degradation - Methylomonas sp. UP202
KEGG pathway meup00362
Organism: Methylomonas sp. UP202 (Prokaryotes > Bacteria > other Gammaproteobacteria > Methylomonas)
Projected from a reference pathway through KEGG orthologs, so not all of it need apply to this organism.
Only part of this genome's gene assignments is listed here.
Class: Metabolism > Xenobiotics biodegradation and metabolism

[Reactions]
  Glutaconyl-1-CoA => Crotonoyl-CoA. Glutaconyl-1-CoA <=> Crotonoyl-CoA + CO2 (R03028, EC 1.3.8.6, 7.2.4.5). Catalysed by carboxybiotin decarboxylase: QC632_11990.
